Phenylalanine metabolism in Saccharomyces cerevisiae S288C
Subsystem of The Consensus Genome-Scale Metabolic Model of Yeast (SysBioChalmers/workshops), a genome-scale metabolic model of Saccharomyces cerevisiae S288C. It holds 19 reactions and 13 genes.

1. aldehyde dehydrogenase (3-aminopropanal, NAD), EC 1.2.1.3
   3-aminopropanal + H2O + NAD → beta-alanine + 2 H+ + NADH  (cytoplasm)
   Genes: HFD1 or ALD3 or ALD2
   MetaNetX MNXR95748

2. acetaldehyde dehydrogenase, EC 1.2.1.3
   acetaldehyde + H2O + NAD → acetate + H+ + NADH  (cytoplasm)
   Genes: HFD1 or ALD2 or ALD5 or ALD4
   KEGG R00711; MetaNetX MNXR95750

3. 2-aminoadipate transaminase, EC 2.6.1.39, 2.6.1.57, 2.6.1.7
   2-oxoadipic acid + L-glutamate ⇌ 2-oxoglutarate + L-2-aminoadipate  (cytoplasm)
   Genes: YER152C or ARO8 or BNA3
   KEGG R01939; MetaNetX MNXR95160

4. aspartate transaminase, EC 2.6.1.1
   2-oxoglutarate + L-aspartate ⇌ L-glutamate + oxaloacetate  (cytoplasm)
   Genes: AAT2
   KEGG R00355; MetaNetX MNXR96079

5. histidinol-phosphate transaminase, EC 2.6.1.9
   3-(imidazol-4-yl)-2-oxopropyl dihydrogen phosphate + L-glutamate → 2-oxoglutarate + L-histidinol phosphate  (cytoplasm)
   Genes: HIS5
   KEGG R03243; MetaNetX MNXR95852

6. L-erythro-4-hydroxyglutamate:2-oxoglutarate aminotransferase, EC 2.6.1.1
   2-oxoglutarate + erythro-4-hydroxy-L-glutamic acid → 4-hydroxy-2-oxoglutarate + L-glutamate  (cytoplasm)
   Genes: AAT2
   MetaNetX MNXR97908

7. phenylalanine transaminase, EC 2.6.1.39, 2.6.1.57
   2-oxoglutarate + L-phenylalanine ⇌ keto-phenylpyruvate + L-glutamate  (cytoplasm)
   Genes: ARO8
   KEGG R00694; MetaNetX MNXR102631

8. phenylpyruvate decarboxylase, EC 4.1.1.43
   H+ + keto-phenylpyruvate → CO2 + phenylacetaldehyde  (cytoplasm)
   Genes: ARO10
   KEGG R01377; MetaNetX MNXR103152

9. aldehyde dehydrogenase (phenylacetaldehyde, NAD), EC 1.2.1.3
   H2O + NAD + phenylacetaldehyde → 2 H+ + NADH + phenylacetic acid  (cytoplasm)
   Genes: ALD3 or ALD2
   KEGG R02536; MetaNetX MNXR95743

10. phenylalanine transaminase, EC 2.6.1.57, 2.6.1.7
   L-phenylalanine + pyruvate ⇌ keto-phenylpyruvate + L-alanine  (cytoplasm)
   Genes: ARO9
   KEGG R00694; MetaNetX MNXR102631

11. tryptophan transaminase, EC 2.6.1.57, 2.6.1.7
   keto-phenylpyruvate + L-tryptophan → indole-3-pyruvate + L-phenylalanine  (cytoplasm)
   Genes: ARO9
   KEGG R00684; MetaNetX MNXR104947

12. tyrosine transaminase, EC 2.6.1.57, 2.6.1.7
   3-(4-hydroxyphenyl)pyruvate + L-alanine ⇌ L-tyrosine + pyruvate  (cytoplasm)
   Genes: ARO9
   KEGG R00734; MetaNetX MNXR105000

13. tyrosine transaminase, EC 2.6.1.39, 2.6.1.57
   3-(4-hydroxyphenyl)pyruvate + L-glutamate ⇌ 2-oxoglutarate + L-tyrosine  (cytoplasm)
   Genes: ARO8
   KEGG R00734; MetaNetX MNXR105000

14. tryptophan transaminase, EC 2.6.1.39, 2.6.1.57
   2-oxoglutarate + L-tryptophan → indole-3-pyruvate + L-glutamate  (cytoplasm)
   Genes: ARO8
   KEGG R00684; MetaNetX MNXR104947

15. aspartate transaminase, EC 2.6.1.1
   L-glutamate + oxaloacetate → 2-oxoglutarate + L-aspartate  (mitochondrion)
   Genes: AAT1
   KEGG R00355; MetaNetX MNXR96079

16. L-erythro-4-hydroxyglutamate:2-oxoglutarate aminotransferase, EC 2.6.1.1
   2-oxoglutarate + erythro-4-hydroxy-L-glutamic acid → 4-hydroxy-2-oxoglutarate + L-glutamate  (mitochondrion)
   Genes: AAT1
   MetaNetX MNXR97908

17. aspartate transaminase, EC 2.6.1.1
   2-oxoglutarate + L-aspartate ⇌ L-glutamate + oxaloacetate  (peroxisome)
   Genes: AAT2
   KEGG R00355; MetaNetX MNXR96079

18. tyrosine transaminase, EC 2.6.1.1
   3-(4-hydroxyphenyl)pyruvate + L-glutamate → 2-oxoglutarate + L-tyrosine  (peroxisome)
   Genes: AAT2
   KEGG R00734; MetaNetX MNXR105000

19. L-erythro-4-hydroxyglutamate:2-oxoglutarate aminotransferase, EC 2.6.1.1
   2-oxoglutarate + erythro-4-hydroxy-L-glutamic acid → 4-hydroxy-2-oxoglutarate + L-glutamate  (peroxisome)
   Genes: AAT2
   MetaNetX MNXR97908